One subsystem of Model Exported from COBRA Toolbox (emilpaulitz/PCM), a genome-scale metabolic model of an organism or community that the file does not name: 5926 reactions and 125 genes (part 103 of 225).

3100. photosystem II, EC 1.10.3.9
   2 H2O, water [chloroplast] + 4 H+, proton [chloroplast] + 4 Photon [chloroplast] + 2 Plastoquinone-9 [chloroplast] + 0.00847227 prot_G00024 [chloroplast] + 0.00585607 prot_G00137 [chloroplast] + 0.00852701 prot_G00232 [chloroplast] + 0.0043989 prot_G00284 [chloroplast] + 0.00411388 prot_G00503 [chloroplast] + 0.00354605 prot_G00579 [chloroplast] + 0.0105973 prot_G00800 [chloroplast] + 0.00334461 prot_G00816 [chloroplast] + 0.00721216 prot_G01079 [chloroplast] + 0.0118793 prot_G01575 [chloroplast] + 0.0170967 prot_G01673 [chloroplast] + 0.0033811 prot_G01684 [chloroplast] + 0.0266649 prot_G01698 [chloroplast] + 0.0144323 prot_P56761 [chloroplast] + 0.00342562 prot_P56779 [chloroplast] + 0.00150243 prot_P56781 [chloroplast] + 0.0025454 prot_P56782 [chloroplast] + 0.00239724 prot_P56790 [chloroplast] + 0.00163125 prot_P60129 [chloroplast] + 0.00139477 prot_P61839 [chloroplast] + 0.00161446 prot_P62095 [chloroplast] + 0.00152104 prot_P62100 [chloroplast] + 0.00138054 prot_P62109 [chloroplast] + 0.00172321 prot_P62113 [chloroplast] -> O2, oxygen [chloroplast] + 4 H+, proton [thylakoidLumen] + 2 Plastoquinol-9 [chloroplast]
   Genes: ATTanz_1_CG10110 and ATTanz_1_CG10540 and ATTanz_1_CG11250 and ATTanz_1_CG11570 and ATTanz_1_1G15490 and ATTanz_1_1G42390 and ATTanz_1_1G59910 and ATTanz_1_1G70640 and ATTanz_1_2G14190 and ATTanz_1_2G29960 and ATTanz_1_3G30260 and ATTanz_1_3G46540 and ATTanz_1_4G28350 and AtCg00070 and AtCg00080 and AtCg00220 and AtCg00270 and AtCg00300 and AtCg00550 and AtCg00560 and AtCg00570 and AtCg00580 and AtCg00690 and AtCg00700
   KEGG R09503; MetaNetX MNXR112923

3101. photosystem II, EC 1.10.3.9
   2 H2O, water [chloroplast] + 4 H+, proton [chloroplast] + 4 Photon [chloroplast] + 2 Plastoquinone-9 [chloroplast] + 0.00847227 prot_G00024 [chloroplast] + 0.00585607 prot_G00137 [chloroplast] + 0.00852701 prot_G00232 [chloroplast] + 0.0043989 prot_G00284 [chloroplast] + 0.00411388 prot_G00503 [chloroplast] + 0.00354605 prot_G00579 [chloroplast] + 0.00334461 prot_G00816 [chloroplast] + 0.00721216 prot_G01079 [chloroplast] + 0.0106338 prot_G01365 [chloroplast] + 0.0266649 prot_G01619 [chloroplast] + 0.0118793 prot_G01706 [chloroplast] + 0.0033811 prot_G01722 [chloroplast] + 0.0170967 prot_G01731 [chloroplast] + 0.0144323 prot_P56761 [chloroplast] + 0.00342562 prot_P56779 [chloroplast] + 0.00150243 prot_P56781 [chloroplast] + 0.0025454 prot_P56782 [chloroplast] + 0.00239724 prot_P56790 [chloroplast] + 0.00163125 prot_P60129 [chloroplast] + 0.00139477 prot_P61839 [chloroplast] + 0.00161446 prot_P62095 [chloroplast] + 0.00152104 prot_P62100 [chloroplast] + 0.00138054 prot_P62109 [chloroplast] + 0.00172321 prot_P62113 [chloroplast] -> O2, oxygen [chloroplast] + 4 H+, proton [thylakoidLumen] + 2 Plastoquinol-9 [chloroplast]
   Genes: ATTanz_1_CG10190 and ATTanz_1_CG10500 and ATTanz_1_CG11450 and ATTanz_1_CG11460 and ATTanz_1_1G15490 and ATTanz_1_1G42390 and ATTanz_1_1G59910 and ATTanz_1_1G70640 and ATTanz_1_2G14190 and ATTanz_1_2G29960 and ATTanz_1_3G30260 and ATTanz_1_4G28350 and ATTanz_1_5G66040 and AtCg00070 and AtCg00080 and AtCg00220 and AtCg00270 and AtCg00300 and AtCg00550 and AtCg00560 and AtCg00570 and AtCg00580 and AtCg00690 and AtCg00700
   KEGG R09503; MetaNetX MNXR112923

3102. photosystem II, EC 1.10.3.9
   2 H2O, water [chloroplast] + 4 H+, proton [chloroplast] + 4 Photon [chloroplast] + 2 Plastoquinone-9 [chloroplast] + 0.00847227 prot_G00024 [chloroplast] + 0.00585607 prot_G00137 [chloroplast] + 0.00852701 prot_G00232 [chloroplast] + 0.0043989 prot_G00284 [chloroplast] + 0.00411388 prot_G00503 [chloroplast] + 0.00354605 prot_G00579 [chloroplast] + 0.0105973 prot_G00800 [chloroplast] + 0.00334461 prot_G00816 [chloroplast] + 0.00721216 prot_G01079 [chloroplast] + 0.0106965 prot_G01588 [chloroplast] + 0.0033811 prot_G01664 [chloroplast] + 0.0170967 prot_G01673 [chloroplast] + 0.0266649 prot_G01696 [chloroplast] + 0.0144323 prot_P56761 [chloroplast] + 0.00342562 prot_P56779 [chloroplast] + 0.00150243 prot_P56781 [chloroplast] + 0.0025454 prot_P56782 [chloroplast] + 0.00239724 prot_P56790 [chloroplast] + 0.00163125 prot_P60129 [chloroplast] + 0.00139477 prot_P61839 [chloroplast] + 0.00161446 prot_P62095 [chloroplast] + 0.00152104 prot_P62100 [chloroplast] + 0.00138054 prot_P62109 [chloroplast] + 0.00172321 prot_P62113 [chloroplast] -> O2, oxygen [chloroplast] + 4 H+, proton [thylakoidLumen] + 2 Plastoquinol-9 [chloroplast]
   Genes: ATTanz_1_CG10360 and ATTanz_1_CG10590 and ATTanz_1_CG11250 and ATTanz_1_CG11260 and ATTanz_1_1G15490 and ATTanz_1_1G42390 and ATTanz_1_1G59910 and ATTanz_1_1G70640 and ATTanz_1_2G14190 and ATTanz_1_2G29960 and ATTanz_1_3G30260 and ATTanz_1_3G46540 and ATTanz_1_4G28350 and AtCg00070 and AtCg00080 and AtCg00220 and AtCg00270 and AtCg00300 and AtCg00550 and AtCg00560 and AtCg00570 and AtCg00580 and AtCg00690 and AtCg00700
   KEGG R09503; MetaNetX MNXR112923

3103. photosystem II, EC 1.10.3.9
   2 H2O, water [chloroplast] + 4 H+, proton [chloroplast] + 4 Photon [chloroplast] + 2 Plastoquinone-9 [chloroplast] + 0.00847227 prot_G00024 [chloroplast] + 0.00585607 prot_G00137 [chloroplast] + 0.00852701 prot_G00232 [chloroplast] + 0.0043989 prot_G00284 [chloroplast] + 0.00411388 prot_G00503 [chloroplast] + 0.00354605 prot_G00579 [chloroplast] + 0.0105973 prot_G00800 [chloroplast] + 0.00334461 prot_G00816 [chloroplast] + 0.00721216 prot_G01079 [chloroplast] + 0.0106965 prot_G01588 [chloroplast] + 0.0266649 prot_G01696 [chloroplast] + 0.0033811 prot_G01740 [chloroplast] + 0.0167511 prot_G01767 [chloroplast] + 0.0144323 prot_P56761 [chloroplast] + 0.00342562 prot_P56779 [chloroplast] + 0.00150243 prot_P56781 [chloroplast] + 0.0025454 prot_P56782 [chloroplast] + 0.00239724 prot_P56790 [chloroplast] + 0.00163125 prot_P60129 [chloroplast] + 0.00139477 prot_P61839 [chloroplast] + 0.00161446 prot_P62095 [chloroplast] + 0.00152104 prot_P62100 [chloroplast] + 0.00138054 prot_P62109 [chloroplast] + 0.00172321 prot_P62113 [chloroplast] -> O2, oxygen [chloroplast] + 4 H+, proton [thylakoidLumen] + 2 Plastoquinol-9 [chloroplast]
   Genes: ATTanz_1_CG10360 and ATTanz_1_CG10590 and ATTanz_1_CG11160 and ATTanz_1_CG11350 and ATTanz_1_1G15490 and ATTanz_1_1G42390 and ATTanz_1_1G59910 and ATTanz_1_1G70640 and ATTanz_1_2G14190 and ATTanz_1_2G29960 and ATTanz_1_3G30260 and ATTanz_1_3G46540 and ATTanz_1_4G28350 and AtCg00070 and AtCg00080 and AtCg00220 and AtCg00270 and AtCg00300 and AtCg00550 and AtCg00560 and AtCg00570 and AtCg00580 and AtCg00690 and AtCg00700
   KEGG R09503; MetaNetX MNXR112923

3104. photosystem II, EC 1.10.3.9
   2 H2O, water [chloroplast] + 4 H+, proton [chloroplast] + 4 Photon [chloroplast] + 2 Plastoquinone-9 [chloroplast] + 0.00847227 prot_G00024 [chloroplast] + 0.00585607 prot_G00137 [chloroplast] + 0.00852701 prot_G00232 [chloroplast] + 0.0043989 prot_G00284 [chloroplast] + 0.00411388 prot_G00503 [chloroplast] + 0.00354605 prot_G00579 [chloroplast] + 0.0105973 prot_G00800 [chloroplast] + 0.00334461 prot_G00816 [chloroplast] + 0.00721216 prot_G01079 [chloroplast] + 0.0106965 prot_G01588 [chloroplast] + 0.0266649 prot_G01696 [chloroplast] + 0.0170967 prot_G01717 [chloroplast] + 0.0033811 prot_G01765 [chloroplast] + 0.0144323 prot_P56761 [chloroplast] + 0.00342562 prot_P56779 [chloroplast] + 0.00150243 prot_P56781 [chloroplast] + 0.0025454 prot_P56782 [chloroplast] + 0.00239724 prot_P56790 [chloroplast] + 0.00163125 prot_P60129 [chloroplast] + 0.00139477 prot_P61839 [chloroplast] + 0.00161446 prot_P62095 [chloroplast] + 0.00152104 prot_P62100 [chloroplast] + 0.00138054 prot_P62109 [chloroplast] + 0.00172321 prot_P62113 [chloroplast] -> O2, oxygen [chloroplast] + 4 H+, proton [thylakoidLumen] + 2 Plastoquinol-9 [chloroplast]
   Genes: ATTanz_1_CG10360 and ATTanz_1_CG10590 and ATTanz_1_CG11150 and ATTanz_1_CG11360 and ATTanz_1_1G15490 and ATTanz_1_1G42390 and ATTanz_1_1G59910 and ATTanz_1_1G70640 and ATTanz_1_2G14190 and ATTanz_1_2G29960 and ATTanz_1_3G30260 and ATTanz_1_3G46540 and ATTanz_1_4G28350 and AtCg00070 and AtCg00080 and AtCg00220 and AtCg00270 and AtCg00300 and AtCg00550 and AtCg00560 and AtCg00570 and AtCg00580 and AtCg00690 and AtCg00700
   KEGG R09503; MetaNetX MNXR112923

3105. photosystem II, EC 1.10.3.9
   2 H2O, water [chloroplast] + 4 H+, proton [chloroplast] + 4 Photon [chloroplast] + 2 Plastoquinone-9 [chloroplast] + 0.00847227 prot_G00024 [chloroplast] + 0.00585607 prot_G00137 [chloroplast] + 0.00852701 prot_G00232 [chloroplast] + 0.0043989 prot_G00284 [chloroplast] + 0.00411388 prot_G00503 [chloroplast] + 0.00354605 prot_G00579 [chloroplast] + 0.0105973 prot_G00800 [chloroplast] + 0.00334461 prot_G00816 [chloroplast] + 0.00721216 prot_G01079 [chloroplast] + 0.0106965 prot_G01588 [chloroplast] + 0.0170967 prot_G01601 [chloroplast] + 0.0266649 prot_G01619 [chloroplast] + 0.0033811 prot_G01684 [chloroplast] + 0.0144323 prot_P56761 [chloroplast] + 0.00342562 prot_P56779 [chloroplast] + 0.00150243 prot_P56781 [chloroplast] + 0.0025454 prot_P56782 [chloroplast] + 0.00239724 prot_P56790 [chloroplast] + 0.00163125 prot_P60129 [chloroplast] + 0.00139477 prot_P61839 [chloroplast] + 0.00161446 prot_P62095 [chloroplast] + 0.00152104 prot_P62100 [chloroplast] + 0.00138054 prot_P62109 [chloroplast] + 0.00172321 prot_P62113 [chloroplast] -> O2, oxygen [chloroplast] + 4 H+, proton [thylakoidLumen] + 2 Plastoquinol-9 [chloroplast]
   Genes: ATTanz_1_CG10360 and ATTanz_1_CG10500 and ATTanz_1_CG11030 and ATTanz_1_CG11570 and ATTanz_1_1G15490 and ATTanz_1_1G42390 and ATTanz_1_1G59910 and ATTanz_1_1G70640 and ATTanz_1_2G14190 and ATTanz_1_2G29960 and ATTanz_1_3G30260 and ATTanz_1_3G46540 and ATTanz_1_4G28350 and AtCg00070 and AtCg00080 and AtCg00220 and AtCg00270 and AtCg00300 and AtCg00550 and AtCg00560 and AtCg00570 and AtCg00580 and AtCg00690 and AtCg00700
   KEGG R09503; MetaNetX MNXR112923

3106. photosystem II, EC 1.10.3.9
   2 H2O, water [chloroplast] + 4 H+, proton [chloroplast] + 4 Photon [chloroplast] + 2 Plastoquinone-9 [chloroplast] + 0.00847227 prot_G00024 [chloroplast] + 0.00585607 prot_G00137 [chloroplast] + 0.00852701 prot_G00232 [chloroplast] + 0.0043989 prot_G00284 [chloroplast] + 0.00411388 prot_G00503 [chloroplast] + 0.00354605 prot_G00579 [chloroplast] + 0.0105973 prot_G00800 [chloroplast] + 0.00334461 prot_G00816 [chloroplast] + 0.00721216 prot_G01079 [chloroplast] + 0.0118793 prot_G01575 [chloroplast] + 0.0266649 prot_G01698 [chloroplast] + 0.0170967 prot_G01731 [chloroplast] + 0.0033811 prot_G01765 [chloroplast] + 0.0144323 prot_P56761 [chloroplast] + 0.00342562 prot_P56779 [chloroplast] + 0.00150243 prot_P56781 [chloroplast] + 0.0025454 prot_P56782 [chloroplast] + 0.00239724 prot_P56790 [chloroplast] + 0.00163125 prot_P60129 [chloroplast] + 0.00139477 prot_P61839 [chloroplast] + 0.00161446 prot_P62095 [chloroplast] + 0.00152104 prot_P62100 [chloroplast] + 0.00138054 prot_P62109 [chloroplast] + 0.00172321 prot_P62113 [chloroplast] -> O2, oxygen [chloroplast] + 4 H+, proton [thylakoidLumen] + 2 Plastoquinol-9 [chloroplast]
   Genes: ATTanz_1_CG10110 and ATTanz_1_CG10540 and ATTanz_1_CG11360 and ATTanz_1_CG11450 and ATTanz_1_1G15490 and ATTanz_1_1G42390 and ATTanz_1_1G59910 and ATTanz_1_1G70640 and ATTanz_1_2G14190 and ATTanz_1_2G29960 and ATTanz_1_3G30260 and ATTanz_1_3G46540 and ATTanz_1_4G28350 and AtCg00070 and AtCg00080 and AtCg00220 and AtCg00270 and AtCg00300 and AtCg00550 and AtCg00560 and AtCg00570 and AtCg00580 and AtCg00690 and AtCg00700
   KEGG R09503; MetaNetX MNXR112923

3107. photosystem II, EC 1.10.3.9
   2 H2O, water [chloroplast] + 4 H+, proton [chloroplast] + 4 Photon [chloroplast] + 2 Plastoquinone-9 [chloroplast] + 0.00847227 prot_G00024 [chloroplast] + 0.00585607 prot_G00137 [chloroplast] + 0.00852701 prot_G00232 [chloroplast] + 0.0043989 prot_G00284 [chloroplast] + 0.00411388 prot_G00503 [chloroplast] + 0.00354605 prot_G00579 [chloroplast] + 0.0105973 prot_G00800 [chloroplast] + 0.00334461 prot_G00816 [chloroplast] + 0.00721216 prot_G01079 [chloroplast] + 0.0118793 prot_G01575 [chloroplast] + 0.0266649 prot_G01698 [chloroplast] + 0.0033811 prot_G01722 [chloroplast] + 0.0167511 prot_G01767 [chloroplast] + 0.0144323 prot_P56761 [chloroplast] + 0.00342562 prot_P56779 [chloroplast] + 0.00150243 prot_P56781 [chloroplast] + 0.0025454 prot_P56782 [chloroplast] + 0.00239724 prot_P56790 [chloroplast] + 0.00163125 prot_P60129 [chloroplast] + 0.00139477 prot_P61839 [chloroplast] + 0.00161446 prot_P62095 [chloroplast] + 0.00152104 prot_P62100 [chloroplast] + 0.00138054 prot_P62109 [chloroplast] + 0.00172321 prot_P62113 [chloroplast] -> O2, oxygen [chloroplast] + 4 H+, proton [thylakoidLumen] + 2 Plastoquinol-9 [chloroplast]
   Genes: ATTanz_1_CG10110 and ATTanz_1_CG10540 and ATTanz_1_CG11350 and ATTanz_1_CG11460 and ATTanz_1_1G15490 and ATTanz_1_1G42390 and ATTanz_1_1G59910 and ATTanz_1_1G70640 and ATTanz_1_2G14190 and ATTanz_1_2G29960 and ATTanz_1_3G30260 and ATTanz_1_3G46540 and ATTanz_1_4G28350 and AtCg00070 and AtCg00080 and AtCg00220 and AtCg00270 and AtCg00300 and AtCg00550 and AtCg00560 and AtCg00570 and AtCg00580 and AtCg00690 and AtCg00700
   KEGG R09503; MetaNetX MNXR112923

3108. photosystem II, EC 1.10.3.9
   2 H2O, water [chloroplast] + 4 H+, proton [chloroplast] + 4 Photon [chloroplast] + 2 Plastoquinone-9 [chloroplast] + 0.00847227 prot_G00024 [chloroplast] + 0.00585607 prot_G00137 [chloroplast] + 0.00852701 prot_G00232 [chloroplast] + 0.0043989 prot_G00284 [chloroplast] + 0.00411388 prot_G00503 [chloroplast] + 0.00354605 prot_G00579 [chloroplast] + 0.0105973 prot_G00800 [chloroplast] + 0.00334461 prot_G00816 [chloroplast] + 0.00721216 prot_G01079 [chloroplast] + 0.0118793 prot_G01575 [chloroplast] + 0.0033811 prot_G01684 [chloroplast] + 0.0167511 prot_G01767 [chloroplast] + 0.014829 prot_G01779 [chloroplast] + 0.0144323 prot_P56761 [chloroplast] + 0.00342562 prot_P56779 [chloroplast] + 0.00150243 prot_P56781 [chloroplast] + 0.0025454 prot_P56782 [chloroplast] + 0.00239724 prot_P56790 [chloroplast] + 0.00163125 prot_P60129 [chloroplast] + 0.00139477 prot_P61839 [chloroplast] + 0.00161446 prot_P62095 [chloroplast] + 0.00152104 prot_P62100 [chloroplast] + 0.00138054 prot_P62109 [chloroplast] + 0.00172321 prot_P62113 [chloroplast] -> O2, oxygen [chloroplast] + 4 H+, proton [thylakoidLumen] + 2 Plastoquinol-9 [chloroplast]
   Genes: ATTanz_1_CG10110 and ATTanz_1_CG10430 and ATTanz_1_CG11350 and ATTanz_1_CG11570 and ATTanz_1_1G15490 and ATTanz_1_1G42390 and ATTanz_1_1G59910 and ATTanz_1_1G70640 and ATTanz_1_2G14190 and ATTanz_1_2G29960 and ATTanz_1_3G30260 and ATTanz_1_3G46540 and ATTanz_1_4G28350 and AtCg00070 and AtCg00080 and AtCg00220 and AtCg00270 and AtCg00300 and AtCg00550 and AtCg00560 and AtCg00570 and AtCg00580 and AtCg00690 and AtCg00700
   KEGG R09503; MetaNetX MNXR112923

3109. photosystem II, EC 1.10.3.9
   2 H2O, water [chloroplast] + 4 H+, proton [chloroplast] + 4 Photon [chloroplast] + 2 Plastoquinone-9 [chloroplast] + 0.00847227 prot_G00024 [chloroplast] + 0.00585607 prot_G00137 [chloroplast] + 0.00852701 prot_G00232 [chloroplast] + 0.0043989 prot_G00284 [chloroplast] + 0.00411388 prot_G00503 [chloroplast] + 0.00354605 prot_G00579 [chloroplast] + 0.0105973 prot_G00800 [chloroplast] + 0.00334461 prot_G00816 [chloroplast] + 0.00721216 prot_G01079 [chloroplast] + 0.0266649 prot_G01619 [chloroplast] + 0.0033811 prot_G01684 [chloroplast] + 0.0118793 prot_G01726 [chloroplast] + 0.0167511 prot_G01767 [chloroplast] + 0.0144323 prot_P56761 [chloroplast] + 0.00342562 prot_P56779 [chloroplast] + 0.00150243 prot_P56781 [chloroplast] + 0.0025454 prot_P56782 [chloroplast] + 0.00239724 prot_P56790 [chloroplast] + 0.00163125 prot_P60129 [chloroplast] + 0.00139477 prot_P61839 [chloroplast] + 0.00161446 prot_P62095 [chloroplast] + 0.00152104 prot_P62100 [chloroplast] + 0.00138054 prot_P62109 [chloroplast] + 0.00172321 prot_P62113 [chloroplast] -> O2, oxygen [chloroplast] + 4 H+, proton [thylakoidLumen] + 2 Plastoquinol-9 [chloroplast]
   Genes: ATTanz_1_CG10040 and ATTanz_1_CG10500 and ATTanz_1_CG11350 and ATTanz_1_CG11570 and ATTanz_1_1G15490 and ATTanz_1_1G42390 and ATTanz_1_1G59910 and ATTanz_1_1G70640 and ATTanz_1_2G14190 and ATTanz_1_2G29960 and ATTanz_1_3G30260 and ATTanz_1_3G46540 and ATTanz_1_4G28350 and AtCg00070 and AtCg00080 and AtCg00220 and AtCg00270 and AtCg00300 and AtCg00550 and AtCg00560 and AtCg00570 and AtCg00580 and AtCg00690 and AtCg00700
   KEGG R09503; MetaNetX MNXR112923

3110. photosystem II, EC 1.10.3.9
   2 H2O, water [chloroplast] + 4 H+, proton [chloroplast] + 4 Photon [chloroplast] + 2 Plastoquinone-9 [chloroplast] + 0.00847227 prot_G00024 [chloroplast] + 0.00585607 prot_G00137 [chloroplast] + 0.00852701 prot_G00232 [chloroplast] + 0.0043989 prot_G00284 [chloroplast] + 0.00411388 prot_G00503 [chloroplast] + 0.00354605 prot_G00579 [chloroplast] + 0.0105973 prot_G00800 [chloroplast] + 0.00334461 prot_G00816 [chloroplast] + 0.00721216 prot_G01079 [chloroplast] + 0.0106965 prot_G01588 [chloroplast] + 0.0170967 prot_G01639 [chloroplast] + 0.0033811 prot_G01684 [chloroplast] + 0.0266649 prot_G01696 [chloroplast] + 0.0144323 prot_P56761 [chloroplast] + 0.00342562 prot_P56779 [chloroplast] + 0.00150243 prot_P56781 [chloroplast] + 0.0025454 prot_P56782 [chloroplast] + 0.00239724 prot_P56790 [chloroplast] + 0.00163125 prot_P60129 [chloroplast] + 0.00139477 prot_P61839 [chloroplast] + 0.00161446 prot_P62095 [chloroplast] + 0.00152104 prot_P62100 [chloroplast] + 0.00138054 prot_P62109 [chloroplast] + 0.00172321 prot_P62113 [chloroplast] -> O2, oxygen [chloroplast] + 4 H+, proton [thylakoidLumen] + 2 Plastoquinol-9 [chloroplast]
   Genes: ATTanz_1_CG10360 and ATTanz_1_CG10590 and ATTanz_1_CG10930 and ATTanz_1_CG11570 and ATTanz_1_1G15490 and ATTanz_1_1G42390 and ATTanz_1_1G59910 and ATTanz_1_1G70640 and ATTanz_1_2G14190 and ATTanz_1_2G29960 and ATTanz_1_3G30260 and ATTanz_1_3G46540 and ATTanz_1_4G28350 and AtCg00070 and AtCg00080 and AtCg00220 and AtCg00270 and AtCg00300 and AtCg00550 and AtCg00560 and AtCg00570 and AtCg00580 and AtCg00690 and AtCg00700
   KEGG R09503; MetaNetX MNXR112923

3111. photosystem II, EC 1.10.3.9
   2 H2O, water [chloroplast] + 4 H+, proton [chloroplast] + 4 Photon [chloroplast] + 2 Plastoquinone-9 [chloroplast] + 0.00847227 prot_G00024 [chloroplast] + 0.00585607 prot_G00137 [chloroplast] + 0.00852701 prot_G00232 [chloroplast] + 0.0043989 prot_G00284 [chloroplast] + 0.00411388 prot_G00503 [chloroplast] + 0.00354605 prot_G00579 [chloroplast] + 0.0105973 prot_G00800 [chloroplast] + 0.00334461 prot_G00816 [chloroplast] + 0.00721216 prot_G01079 [chloroplast] + 0.0118793 prot_G01589 [chloroplast] + 0.0033811 prot_G01664 [chloroplast] + 0.0266649 prot_G01698 [chloroplast] + 0.0167511 prot_G01767 [chloroplast] + 0.0144323 prot_P56761 [chloroplast] + 0.00342562 prot_P56779 [chloroplast] + 0.00150243 prot_P56781 [chloroplast] + 0.0025454 prot_P56782 [chloroplast] + 0.00239724 prot_P56790 [chloroplast] + 0.00163125 prot_P60129 [chloroplast] + 0.00139477 prot_P61839 [chloroplast] + 0.00161446 prot_P62095 [chloroplast] + 0.00152104 prot_P62100 [chloroplast] + 0.00138054 prot_P62109 [chloroplast] + 0.00172321 prot_P62113 [chloroplast] -> O2, oxygen [chloroplast] + 4 H+, proton [thylakoidLumen] + 2 Plastoquinol-9 [chloroplast]
   Genes: ATTanz_1_CG10300 and ATTanz_1_CG10540 and ATTanz_1_CG11260 and ATTanz_1_CG11350 and ATTanz_1_1G15490 and ATTanz_1_1G42390 and ATTanz_1_1G59910 and ATTanz_1_1G70640 and ATTanz_1_2G14190 and ATTanz_1_2G29960 and ATTanz_1_3G30260 and ATTanz_1_3G46540 and ATTanz_1_4G28350 and AtCg00070 and AtCg00080 and AtCg00220 and AtCg00270 and AtCg00300 and AtCg00550 and AtCg00560 and AtCg00570 and AtCg00580 and AtCg00690 and AtCg00700
   KEGG R09503; MetaNetX MNXR112923

3112. photosystem II, EC 1.10.3.9
   2 H2O, water [chloroplast] + 4 H+, proton [chloroplast] + 4 Photon [chloroplast] + 2 Plastoquinone-9 [chloroplast] + 0.00847227 prot_G00024 [chloroplast] + 0.00585607 prot_G00137 [chloroplast] + 0.00852701 prot_G00232 [chloroplast] + 0.0043989 prot_G00284 [chloroplast] + 0.00411388 prot_G00503 [chloroplast] + 0.00354605 prot_G00579 [chloroplast] + 0.00334461 prot_G00816 [chloroplast] + 0.00721216 prot_G01079 [chloroplast] + 0.0106338 prot_G01365 [chloroplast] + 0.0033811 prot_G01664 [chloroplast] + 0.0266649 prot_G01698 [chloroplast] + 0.0170967 prot_G01731 [chloroplast] + 0.0118793 prot_G01761 [chloroplast] + 0.0144323 prot_P56761 [chloroplast] + 0.00342562 prot_P56779 [chloroplast] + 0.00150243 prot_P56781 [chloroplast] + 0.0025454 prot_P56782 [chloroplast] + 0.00239724 prot_P56790 [chloroplast] + 0.00163125 prot_P60129 [chloroplast] + 0.00139477 prot_P61839 [chloroplast] + 0.00161446 prot_P62095 [chloroplast] + 0.00152104 prot_P62100 [chloroplast] + 0.00138054 prot_P62109 [chloroplast] + 0.00172321 prot_P62113 [chloroplast] -> O2, oxygen [chloroplast] + 4 H+, proton [thylakoidLumen] + 2 Plastoquinol-9 [chloroplast]
   Genes: ATTanz_1_CG10540 and ATTanz_1_CG11260 and ATTanz_1_CG11450 and ATTanz_1_CG12230 and ATTanz_1_1G15490 and ATTanz_1_1G42390 and ATTanz_1_1G59910 and ATTanz_1_1G70640 and ATTanz_1_2G14190 and ATTanz_1_2G29960 and ATTanz_1_3G30260 and ATTanz_1_4G28350 and ATTanz_1_5G66040 and AtCg00070 and AtCg00080 and AtCg00220 and AtCg00270 and AtCg00300 and AtCg00550 and AtCg00560 and AtCg00570 and AtCg00580 and AtCg00690 and AtCg00700
   KEGG R09503; MetaNetX MNXR112923

3113. photosystem II, EC 1.10.3.9
   2 H2O, water [chloroplast] + 4 H+, proton [chloroplast] + 4 Photon [chloroplast] + 2 Plastoquinone-9 [chloroplast] + 0.00847227 prot_G00024 [chloroplast] + 0.00585607 prot_G00137 [chloroplast] + 0.00852701 prot_G00232 [chloroplast] + 0.0043989 prot_G00284 [chloroplast] + 0.00411388 prot_G00503 [chloroplast] + 0.00354605 prot_G00579 [chloroplast] + 0.00334461 prot_G00816 [chloroplast] + 0.00721216 prot_G01079 [chloroplast] + 0.0106338 prot_G01365 [chloroplast] + 0.0033811 prot_G01684 [chloroplast] + 0.0266649 prot_G01698 [chloroplast] + 0.0118793 prot_G01726 [chloroplast] + 0.0170967 prot_G01731 [chloroplast] + 0.0144323 prot_P56761 [chloroplast] + 0.00342562 prot_P56779 [chloroplast] + 0.00150243 prot_P56781 [chloroplast] + 0.0025454 prot_P56782 [chloroplast] + 0.00239724 prot_P56790 [chloroplast] + 0.00163125 prot_P60129 [chloroplast] + 0.00139477 prot_P61839 [chloroplast] + 0.00161446 prot_P62095 [chloroplast] + 0.00152104 prot_P62100 [chloroplast] + 0.00138054 prot_P62109 [chloroplast] + 0.00172321 prot_P62113 [chloroplast] -> O2, oxygen [chloroplast] + 4 H+, proton [thylakoidLumen] + 2 Plastoquinol-9 [chloroplast]
   Genes: ATTanz_1_CG10040 and ATTanz_1_CG10540 and ATTanz_1_CG11450 and ATTanz_1_CG11570 and ATTanz_1_1G15490 and ATTanz_1_1G42390 and ATTanz_1_1G59910 and ATTanz_1_1G70640 and ATTanz_1_2G14190 and ATTanz_1_2G29960 and ATTanz_1_3G30260 and ATTanz_1_4G28350 and ATTanz_1_5G66040 and AtCg00070 and AtCg00080 and AtCg00220 and AtCg00270 and AtCg00300 and AtCg00550 and AtCg00560 and AtCg00570 and AtCg00580 and AtCg00690 and AtCg00700
   KEGG R09503; MetaNetX MNXR112923

3114. photosystem II, EC 1.10.3.9
   2 H2O, water [chloroplast] + 4 H+, proton [chloroplast] + 4 Photon [chloroplast] + 2 Plastoquinone-9 [chloroplast] + 0.00847227 prot_G00024 [chloroplast] + 0.00585607 prot_G00137 [chloroplast] + 0.00852701 prot_G00232 [chloroplast] + 0.0043989 prot_G00284 [chloroplast] + 0.00411388 prot_G00503 [chloroplast] + 0.00354605 prot_G00579 [chloroplast] + 0.0105973 prot_G00800 [chloroplast] + 0.00334461 prot_G00816 [chloroplast] + 0.00721216 prot_G01079 [chloroplast] + 0.0118793 prot_G01589 [chloroplast] + 0.0170967 prot_G01673 [chloroplast] + 0.0266649 prot_G01698 [chloroplast] + 0.0033811 prot_G01765 [chloroplast] + 0.0144323 prot_P56761 [chloroplast] + 0.00342562 prot_P56779 [chloroplast] + 0.00150243 prot_P56781 [chloroplast] + 0.0025454 prot_P56782 [chloroplast] + 0.00239724 prot_P56790 [chloroplast] + 0.00163125 prot_P60129 [chloroplast] + 0.00139477 prot_P61839 [chloroplast] + 0.00161446 prot_P62095 [chloroplast] + 0.00152104 prot_P62100 [chloroplast] + 0.00138054 prot_P62109 [chloroplast] + 0.00172321 prot_P62113 [chloroplast] -> O2, oxygen [chloroplast] + 4 H+, proton [thylakoidLumen] + 2 Plastoquinol-9 [chloroplast]
   Genes: ATTanz_1_CG10300 and ATTanz_1_CG10540 and ATTanz_1_CG11250 and ATTanz_1_CG11360 and ATTanz_1_1G15490 and ATTanz_1_1G42390 and ATTanz_1_1G59910 and ATTanz_1_1G70640 and ATTanz_1_2G14190 and ATTanz_1_2G29960 and ATTanz_1_3G30260 and ATTanz_1_3G46540 and ATTanz_1_4G28350 and AtCg00070 and AtCg00080 and AtCg00220 and AtCg00270 and AtCg00300 and AtCg00550 and AtCg00560 and AtCg00570 and AtCg00580 and AtCg00690 and AtCg00700
   KEGG R09503; MetaNetX MNXR112923

3115. photosystem II, EC 1.10.3.9
   2 H2O, water [chloroplast] + 4 H+, proton [chloroplast] + 4 Photon [chloroplast] + 2 Plastoquinone-9 [chloroplast] + 0.00847227 prot_G00024 [chloroplast] + 0.00585607 prot_G00137 [chloroplast] + 0.00852701 prot_G00232 [chloroplast] + 0.0043989 prot_G00284 [chloroplast] + 0.00411388 prot_G00503 [chloroplast] + 0.00354605 prot_G00579 [chloroplast] + 0.0105973 prot_G00800 [chloroplast] + 0.00334461 prot_G00816 [chloroplast] + 0.00721216 prot_G01079 [chloroplast] + 0.0118793 prot_G01589 [chloroplast] + 0.0266649 prot_G01698 [chloroplast] + 0.0170967 prot_G01731 [chloroplast] + 0.0033811 prot_G01740 [chloroplast] + 0.0144323 prot_P56761 [chloroplast] + 0.00342562 prot_P56779 [chloroplast] + 0.00150243 prot_P56781 [chloroplast] + 0.0025454 prot_P56782 [chloroplast] + 0.00239724 prot_P56790 [chloroplast] + 0.00163125 prot_P60129 [chloroplast] + 0.00139477 prot_P61839 [chloroplast] + 0.00161446 prot_P62095 [chloroplast] + 0.00152104 prot_P62100 [chloroplast] + 0.00138054 prot_P62109 [chloroplast] + 0.00172321 prot_P62113 [chloroplast] -> O2, oxygen [chloroplast] + 4 H+, proton [thylakoidLumen] + 2 Plastoquinol-9 [chloroplast]
   Genes: ATTanz_1_CG10300 and ATTanz_1_CG10540 and ATTanz_1_CG11160 and ATTanz_1_CG11450 and ATTanz_1_1G15490 and ATTanz_1_1G42390 and ATTanz_1_1G59910 and ATTanz_1_1G70640 and ATTanz_1_2G14190 and ATTanz_1_2G29960 and ATTanz_1_3G30260 and ATTanz_1_3G46540 and ATTanz_1_4G28350 and AtCg00070 and AtCg00080 and AtCg00220 and AtCg00270 and AtCg00300 and AtCg00550 and AtCg00560 and AtCg00570 and AtCg00580 and AtCg00690 and AtCg00700
   KEGG R09503; MetaNetX MNXR112923

3116. photosystem II, EC 1.10.3.9
   2 H2O, water [chloroplast] + 4 H+, proton [chloroplast] + 4 Photon [chloroplast] + 2 Plastoquinone-9 [chloroplast] + 0.00847227 prot_G00024 [chloroplast] + 0.00585607 prot_G00137 [chloroplast] + 0.00852701 prot_G00232 [chloroplast] + 0.0043989 prot_G00284 [chloroplast] + 0.00411388 prot_G00503 [chloroplast] + 0.00354605 prot_G00579 [chloroplast] + 0.0105973 prot_G00800 [chloroplast] + 0.00334461 prot_G00816 [chloroplast] + 0.00721216 prot_G01079 [chloroplast] + 0.0118793 prot_G01589 [chloroplast] + 0.0266649 prot_G01698 [chloroplast] + 0.0170967 prot_G01717 [chloroplast] + 0.0033811 prot_G01722 [chloroplast] + 0.0144323 prot_P56761 [chloroplast] + 0.00342562 prot_P56779 [chloroplast] + 0.00150243 prot_P56781 [chloroplast] + 0.0025454 prot_P56782 [chloroplast] + 0.00239724 prot_P56790 [chloroplast] + 0.00163125 prot_P60129 [chloroplast] + 0.00139477 prot_P61839 [chloroplast] + 0.00161446 prot_P62095 [chloroplast] + 0.00152104 prot_P62100 [chloroplast] + 0.00138054 prot_P62109 [chloroplast] + 0.00172321 prot_P62113 [chloroplast] -> O2, oxygen [chloroplast] + 4 H+, proton [thylakoidLumen] + 2 Plastoquinol-9 [chloroplast]
   Genes: ATTanz_1_CG10300 and ATTanz_1_CG10540 and ATTanz_1_CG11150 and ATTanz_1_CG11460 and ATTanz_1_1G15490 and ATTanz_1_1G42390 and ATTanz_1_1G59910 and ATTanz_1_1G70640 and ATTanz_1_2G14190 and ATTanz_1_2G29960 and ATTanz_1_3G30260 and ATTanz_1_3G46540 and ATTanz_1_4G28350 and AtCg00070 and AtCg00080 and AtCg00220 and AtCg00270 and AtCg00300 and AtCg00550 and AtCg00560 and AtCg00570 and AtCg00580 and AtCg00690 and AtCg00700
   KEGG R09503; MetaNetX MNXR112923

3117. photosystem II, EC 1.10.3.9
   2 H2O, water [chloroplast] + 4 H+, proton [chloroplast] + 4 Photon [chloroplast] + 2 Plastoquinone-9 [chloroplast] + 0.00847227 prot_G00024 [chloroplast] + 0.00585607 prot_G00137 [chloroplast] + 0.00852701 prot_G00232 [chloroplast] + 0.0043989 prot_G00284 [chloroplast] + 0.00411388 prot_G00503 [chloroplast] + 0.00354605 prot_G00579 [chloroplast] + 0.0105973 prot_G00800 [chloroplast] + 0.00334461 prot_G00816 [chloroplast] + 0.00721216 prot_G01079 [chloroplast] + 0.0118793 prot_G01589 [chloroplast] + 0.0033811 prot_G01684 [chloroplast] + 0.0170967 prot_G01717 [chloroplast] + 0.014829 prot_G01779 [chloroplast] + 0.0144323 prot_P56761 [chloroplast] + 0.00342562 prot_P56779 [chloroplast] + 0.00150243 prot_P56781 [chloroplast] + 0.0025454 prot_P56782 [chloroplast] + 0.00239724 prot_P56790 [chloroplast] + 0.00163125 prot_P60129 [chloroplast] + 0.00139477 prot_P61839 [chloroplast] + 0.00161446 prot_P62095 [chloroplast] + 0.00152104 prot_P62100 [chloroplast] + 0.00138054 prot_P62109 [chloroplast] + 0.00172321 prot_P62113 [chloroplast] -> O2, oxygen [chloroplast] + 4 H+, proton [thylakoidLumen] + 2 Plastoquinol-9 [chloroplast]
   Genes: ATTanz_1_CG10300 and ATTanz_1_CG10430 and ATTanz_1_CG11150 and ATTanz_1_CG11570 and ATTanz_1_1G15490 and ATTanz_1_1G42390 and ATTanz_1_1G59910 and ATTanz_1_1G70640 and ATTanz_1_2G14190 and ATTanz_1_2G29960 and ATTanz_1_3G30260 and ATTanz_1_3G46540 and ATTanz_1_4G28350 and AtCg00070 and AtCg00080 and AtCg00220 and AtCg00270 and AtCg00300 and AtCg00550 and AtCg00560 and AtCg00570 and AtCg00580 and AtCg00690 and AtCg00700
   KEGG R09503; MetaNetX MNXR112923

3118. photosystem II, EC 1.10.3.9
   2 H2O, water [chloroplast] + 4 H+, proton [chloroplast] + 4 Photon [chloroplast] + 2 Plastoquinone-9 [chloroplast] + 0.00847227 prot_G00024 [chloroplast] + 0.00585607 prot_G00137 [chloroplast] + 0.00852701 prot_G00232 [chloroplast] + 0.0043989 prot_G00284 [chloroplast] + 0.00411388 prot_G00503 [chloroplast] + 0.00354605 prot_G00579 [chloroplast] + 0.0105973 prot_G00800 [chloroplast] + 0.00334461 prot_G00816 [chloroplast] + 0.00721216 prot_G01079 [chloroplast] + 0.0033811 prot_G01684 [chloroplast] + 0.0266649 prot_G01698 [chloroplast] + 0.0118793 prot_G01706 [chloroplast] + 0.0170967 prot_G01717 [chloroplast] + 0.0144323 prot_P56761 [chloroplast] + 0.00342562 prot_P56779 [chloroplast] + 0.00150243 prot_P56781 [chloroplast] + 0.0025454 prot_P56782 [chloroplast] + 0.00239724 prot_P56790 [chloroplast] + 0.00163125 prot_P60129 [chloroplast] + 0.00139477 prot_P61839 [chloroplast] + 0.00161446 prot_P62095 [chloroplast] + 0.00152104 prot_P62100 [chloroplast] + 0.00138054 prot_P62109 [chloroplast] + 0.00172321 prot_P62113 [chloroplast] -> O2, oxygen [chloroplast] + 4 H+, proton [thylakoidLumen] + 2 Plastoquinol-9 [chloroplast]
   Genes: ATTanz_1_CG10190 and ATTanz_1_CG10540 and ATTanz_1_CG11150 and ATTanz_1_CG11570 and ATTanz_1_1G15490 and ATTanz_1_1G42390 and ATTanz_1_1G59910 and ATTanz_1_1G70640 and ATTanz_1_2G14190 and ATTanz_1_2G29960 and ATTanz_1_3G30260 and ATTanz_1_3G46540 and ATTanz_1_4G28350 and AtCg00070 and AtCg00080 and AtCg00220 and AtCg00270 and AtCg00300 and AtCg00550 and AtCg00560 and AtCg00570 and AtCg00580 and AtCg00690 and AtCg00700
   KEGG R09503; MetaNetX MNXR112923

3119. photosystem II, EC 1.10.3.9
   2 H2O, water [chloroplast] + 4 H+, proton [chloroplast] + 4 Photon [chloroplast] + 2 Plastoquinone-9 [chloroplast] + 0.00847227 prot_G00024 [chloroplast] + 0.00585607 prot_G00137 [chloroplast] + 0.00852701 prot_G00232 [chloroplast] + 0.0043989 prot_G00284 [chloroplast] + 0.00411388 prot_G00503 [chloroplast] + 0.00354605 prot_G00579 [chloroplast] + 0.0105973 prot_G00800 [chloroplast] + 0.00334461 prot_G00816 [chloroplast] + 0.00721216 prot_G01079 [chloroplast] + 0.0118793 prot_G01575 [chloroplast] + 0.0033811 prot_G01722 [chloroplast] + 0.0170967 prot_G01731 [chloroplast] + 0.014829 prot_G01779 [chloroplast] + 0.0144323 prot_P56761 [chloroplast] + 0.00342562 prot_P56779 [chloroplast] + 0.00150243 prot_P56781 [chloroplast] + 0.0025454 prot_P56782 [chloroplast] + 0.00239724 prot_P56790 [chloroplast] + 0.00163125 prot_P60129 [chloroplast] + 0.00139477 prot_P61839 [chloroplast] + 0.00161446 prot_P62095 [chloroplast] + 0.00152104 prot_P62100 [chloroplast] + 0.00138054 prot_P62109 [chloroplast] + 0.00172321 prot_P62113 [chloroplast] -> O2, oxygen [chloroplast] + 4 H+, proton [thylakoidLumen] + 2 Plastoquinol-9 [chloroplast]
   Genes: ATTanz_1_CG10110 and ATTanz_1_CG10430 and ATTanz_1_CG11450 and ATTanz_1_CG11460 and ATTanz_1_1G15490 and ATTanz_1_1G42390 and ATTanz_1_1G59910 and ATTanz_1_1G70640 and ATTanz_1_2G14190 and ATTanz_1_2G29960 and ATTanz_1_3G30260 and ATTanz_1_3G46540 and ATTanz_1_4G28350 and AtCg00070 and AtCg00080 and AtCg00220 and AtCg00270 and AtCg00300 and AtCg00550 and AtCg00560 and AtCg00570 and AtCg00580 and AtCg00690 and AtCg00700
   KEGG R09503; MetaNetX MNXR112923

3120. photosystem II, EC 1.10.3.9
   2 H2O, water [chloroplast] + 4 H+, proton [chloroplast] + 4 Photon [chloroplast] + 2 Plastoquinone-9 [chloroplast] + 0.00847227 prot_G00024 [chloroplast] + 0.00585607 prot_G00137 [chloroplast] + 0.00852701 prot_G00232 [chloroplast] + 0.0043989 prot_G00284 [chloroplast] + 0.00411388 prot_G00503 [chloroplast] + 0.00354605 prot_G00579 [chloroplast] + 0.0105973 prot_G00800 [chloroplast] + 0.00334461 prot_G00816 [chloroplast] + 0.00721216 prot_G01079 [chloroplast] + 0.0170967 prot_G01673 [chloroplast] + 0.0033811 prot_G01684 [chloroplast] + 0.0266649 prot_G01696 [chloroplast] + 0.0118793 prot_G01726 [chloroplast] + 0.0144323 prot_P56761 [chloroplast] + 0.00342562 prot_P56779 [chloroplast] + 0.00150243 prot_P56781 [chloroplast] + 0.0025454 prot_P56782 [chloroplast] + 0.00239724 prot_P56790 [chloroplast] + 0.00163125 prot_P60129 [chloroplast] + 0.00139477 prot_P61839 [chloroplast] + 0.00161446 prot_P62095 [chloroplast] + 0.00152104 prot_P62100 [chloroplast] + 0.00138054 prot_P62109 [chloroplast] + 0.00172321 prot_P62113 [chloroplast] -> O2, oxygen [chloroplast] + 4 H+, proton [thylakoidLumen] + 2 Plastoquinol-9 [chloroplast]
   Genes: ATTanz_1_CG10040 and ATTanz_1_CG10590 and ATTanz_1_CG11250 and ATTanz_1_CG11570 and ATTanz_1_1G15490 and ATTanz_1_1G42390 and ATTanz_1_1G59910 and ATTanz_1_1G70640 and ATTanz_1_2G14190 and ATTanz_1_2G29960 and ATTanz_1_3G30260 and ATTanz_1_3G46540 and ATTanz_1_4G28350 and AtCg00070 and AtCg00080 and AtCg00220 and AtCg00270 and AtCg00300 and AtCg00550 and AtCg00560 and AtCg00570 and AtCg00580 and AtCg00690 and AtCg00700
   KEGG R09503; MetaNetX MNXR112923

3121. photosystem II, EC 1.10.3.9
   2 H2O, water [chloroplast] + 4 H+, proton [chloroplast] + 4 Photon [chloroplast] + 2 Plastoquinone-9 [chloroplast] + 0.00847227 prot_G00024 [chloroplast] + 0.00585607 prot_G00137 [chloroplast] + 0.00852701 prot_G00232 [chloroplast] + 0.0043989 prot_G00284 [chloroplast] + 0.00411388 prot_G00503 [chloroplast] + 0.00354605 prot_G00579 [chloroplast] + 0.0105973 prot_G00800 [chloroplast] + 0.00334461 prot_G00816 [chloroplast] + 0.00721216 prot_G01079 [chloroplast] + 0.0266649 prot_G01619 [chloroplast] + 0.0033811 prot_G01722 [chloroplast] + 0.0118793 prot_G01726 [chloroplast] + 0.0170967 prot_G01731 [chloroplast] + 0.0144323 prot_P56761 [chloroplast] + 0.00342562 prot_P56779 [chloroplast] + 0.00150243 prot_P56781 [chloroplast] + 0.0025454 prot_P56782 [chloroplast] + 0.00239724 prot_P56790 [chloroplast] + 0.00163125 prot_P60129 [chloroplast] + 0.00139477 prot_P61839 [chloroplast] + 0.00161446 prot_P62095 [chloroplast] + 0.00152104 prot_P62100 [chloroplast] + 0.00138054 prot_P62109 [chloroplast] + 0.00172321 prot_P62113 [chloroplast] -> O2, oxygen [chloroplast] + 4 H+, proton [thylakoidLumen] + 2 Plastoquinol-9 [chloroplast]
   Genes: ATTanz_1_CG10040 and ATTanz_1_CG10500 and ATTanz_1_CG11450 and ATTanz_1_CG11460 and ATTanz_1_1G15490 and ATTanz_1_1G42390 and ATTanz_1_1G59910 and ATTanz_1_1G70640 and ATTanz_1_2G14190 and ATTanz_1_2G29960 and ATTanz_1_3G30260 and ATTanz_1_3G46540 and ATTanz_1_4G28350 and AtCg00070 and AtCg00080 and AtCg00220 and AtCg00270 and AtCg00300 and AtCg00550 and AtCg00560 and AtCg00570 and AtCg00580 and AtCg00690 and AtCg00700
   KEGG R09503; MetaNetX MNXR112923

3122. photosystem II, EC 1.10.3.9
   2 H2O, water [chloroplast] + 4 H+, proton [chloroplast] + 4 Photon [chloroplast] + 2 Plastoquinone-9 [chloroplast] + 0.00847227 prot_G00024 [chloroplast] + 0.00585607 prot_G00137 [chloroplast] + 0.00852701 prot_G00232 [chloroplast] + 0.0043989 prot_G00284 [chloroplast] + 0.00411388 prot_G00503 [chloroplast] + 0.00354605 prot_G00579 [chloroplast] + 0.0105973 prot_G00800 [chloroplast] + 0.00334461 prot_G00816 [chloroplast] + 0.00721216 prot_G01079 [chloroplast] + 0.0106965 prot_G01588 [chloroplast] + 0.0033811 prot_G01636 [chloroplast] + 0.0266649 prot_G01696 [chloroplast] + 0.0170967 prot_G01731 [chloroplast] + 0.0144323 prot_P56761 [chloroplast] + 0.00342562 prot_P56779 [chloroplast] + 0.00150243 prot_P56781 [chloroplast] + 0.0025454 prot_P56782 [chloroplast] + 0.00239724 prot_P56790 [chloroplast] + 0.00163125 prot_P60129 [chloroplast] + 0.00139477 prot_P61839 [chloroplast] + 0.00161446 prot_P62095 [chloroplast] + 0.00152104 prot_P62100 [chloroplast] + 0.00138054 prot_P62109 [chloroplast] + 0.00172321 prot_P62113 [chloroplast] -> O2, oxygen [chloroplast] + 4 H+, proton [thylakoidLumen] + 2 Plastoquinol-9 [chloroplast]
   Genes: ATTanz_1_CG10360 and ATTanz_1_CG10590 and ATTanz_1_CG11040 and ATTanz_1_CG11450 and ATTanz_1_1G15490 and ATTanz_1_1G42390 and ATTanz_1_1G59910 and ATTanz_1_1G70640 and ATTanz_1_2G14190 and ATTanz_1_2G29960 and ATTanz_1_3G30260 and ATTanz_1_3G46540 and ATTanz_1_4G28350 and AtCg00070 and AtCg00080 and AtCg00220 and AtCg00270 and AtCg00300 and AtCg00550 and AtCg00560 and AtCg00570 and AtCg00580 and AtCg00690 and AtCg00700
   KEGG R09503; MetaNetX MNXR112923

Subsystem: Lightreactions